Path2Models BMID000000140401: Fatty acid degradation
Organism: Geobacter sp. (strain M18)
22 reactions and 19 genes.
The model assigns no subsystems; reactions are grouped by the KEGG pathway of their KEGG reaction, so a group may be only a fragment of its pathway. Arrows are two-way because the pipeline did not curate directions.

reaction | equation | compartment | EC | gene rule | PMID
Butanoyl-CoA:oxygen 2-oxidoreductase | H(+) + crotonoyl-CoA(4-) + FADH2 <-> H(+) + butanoyl-CoA + FAD | intracellular | 1.3.3.6, 1.3.8.1, 1.3.8.7, 1.3.99.-, 1.3.99.2, 1.3.99.3 | GM18_1288 | -
butanoyl-CoA:acetyl-CoA C-butanoyltransferase | CoA + 3-oxohexanoyl-CoA <-> acetyl-CoA(4-) + butanoyl-CoA | intracellular | 2.3.1.155, 2.3.1.16, 2.3.1.9 | GM18_1285 or GM18_2086 or GM18_2694 or GM18_2109 | -
Hexanoyl-CoA:acetyl-CoA C-acyltransferase | CoA + 3-oxooctanoyl-CoA <-> acetyl-CoA(4-) + hexanoyl-CoA | intracellular | 2.3.1.155, 2.3.1.16, 2.3.1.9 | GM18_2109 | -
Octanoyl-CoA:acetyl-CoA C-acyltransferase | CoA + 3-oxodecanoyl-CoA <-> acetyl-CoA(4-) + octanoyl-CoA(4-) | intracellular | 2.3.1.155, 2.3.1.16, 2.3.1.9 | GM18_2109 | -
Decanoyl-CoA:acetyl-CoA C-acyltransferase | CoA + 3-oxolauroyl-CoA <-> acetyl-CoA(4-) + decanoyl-CoA | intracellular | 2.3.1.155, 2.3.1.16, 2.3.1.9 | GM18_2109 | -
Lauroyl-CoA:acetyl-CoA C-acyltransferase | CoA + 3-oxotetradecanoyl-CoA <-> acetyl-CoA(4-) + lauroyl-CoA(4-) | intracellular | 2.3.1.155, 2.3.1.16, 2.3.1.9 | GM18_2109 | -
myristoyl-CoA:acetylCoA C-myristoyltransferase | CoA + 3-oxopalmitoyl-CoA(4-) <-> acetyl-CoA(4-) + myristoyl-CoA(4-) | intracellular | 2.3.1.155, 2.3.1.16, 2.3.1.9 | GM18_2109 | -
Acetyl-CoA:acetyl-CoA C-acetyltransferase | CoA + acetoacetyl-CoA(4-) <-> 2 acetyl-CoA(4-) | intracellular | 2.3.1.16, 2.3.1.9 | GM18_1285 or GM18_2086 or GM18_2694 | -
Hexanoyl-CoA:(acceptor) 2,3-oxidoreductase | H(+) + FADH2 + trans-hex-2-enoyl-CoA <-> H(+) + hexanoyl-CoA + FAD | intracellular | 1.3.3.6, 1.3.8.1, 1.3.8.7, 1.3.8.8, 1.3.99.-, 1.3.99.13, 1.3.99.2, 1.3.99.3 | GM18_1288 | -
Long-chain-fatty-acid:[acyl-carrier-protein] ligase (AMP-forming) | ATP + oleate + holo-[acyl-carrier protein] <-> diphosphate(3-) + AMP + acyl-[acyl-carrier protein] | intracellular | 6.2.1.20 | GM18_0349 | -
Palmitate:CoA ligase (AMP-forming) | diphosphate(3-) + AMP + palmitoyl-CoA <-> palmitate + CoA + ATP | intracellular | 6.2.1.12, 6.2.1.3 | GM18_1602 or GM18_2013 or GM18_2111 | -
(S)-3-Hydroxybutanoyl-CoA hydro-lyase | H2O + crotonoyl-CoA(4-) <-> (S)-3-hydroxybutanoyl-CoA(4-) | intracellular | 4.2.1.-, 4.2.1.116, 4.2.1.17, 4.2.1.55 | GM18_1287 or MetaCyc_GHZL_394_MONOMER or MetaCyc_GHZL_1320_MONOMER or MetaCyc_GHZL_3736_MONOMER | -
(S)-3-Hydroxybutanoyl-CoA:NAD+ oxidoreductase | H(+) + NADH(2-) + acetoacetyl-CoA(4-) <-> (S)-3-hydroxybutanoyl-CoA(4-) + NAD(+) | intracellular | 1.1.1.157, 1.1.1.211, 1.1.1.35 | GM18_2110 or GM18_0387 or GM18_1286 or GM18_2693 | -
(S)-hydroxyhexanoyl-CoA:NAD+ oxidoreductase | H(+) + NADH(2-) + 3-oxohexanoyl-CoA <-> (S)-3-hydroxyhexanoyl-CoA + NAD(+) | intracellular | 1.1.1.211, 1.1.1.35 | GM18_2110 | -
(S)-hydroxyoctanoyl-CoA:NAD+ oxidoreductase | H(+) + NADH(2-) + 3-oxooctanoyl-CoA <-> (S)-3-hydroxyoctanoyl-CoA + NAD(+) | intracellular | 1.1.1.211, 1.1.1.35 | GM18_2110 | -
(S)-hydroxydecanoyl-CoA:NAD+ oxidoreductase | H(+) + NADH(2-) + 3-oxodecanoyl-CoA <-> (S)-3-hydroxydecanoyl-CoA + NAD(+) | intracellular | 1.1.1.211, 1.1.1.35 | GM18_2110 | -
(S)-Hydroxydecanoyl-CoA hydro-lyase | H2O + trans-dec-2-enoyl-CoA <-> (S)-3-hydroxydecanoyl-CoA | intracellular | 4.2.1.17, 4.2.1.74 | MetaCyc_GHZL_394_MONOMER or MetaCyc_GHZL_1320_MONOMER or MetaCyc_GHZL_3736_MONOMER | -
(S)-3-hydroxydodecanoyl-CoA:NAD+ oxidoreductase | H(+) + NADH(2-) + 3-oxolauroyl-CoA <-> (S)-3-hydroxylauroyl-CoA + NAD(+) | intracellular | 1.1.1.211, 1.1.1.35 | GM18_2110 | -
primary_alcohol:NAD+ oxidoreductase | H(+) + NADH(2-) + aldehyde <-> NAD(+) + a primary alcohol | intracellular | 1.1.1.1, 1.1.1.71 | GM18_1210 | -
(S)-3-Hydroxytetradecanoyl-CoA:NAD+ oxidoreductase | H(+) + NADH(2-) + 3-oxotetradecanoyl-CoA <-> (S)-3-hydroxytetradecanoyl-CoA + NAD(+) | intracellular | 1.1.1.211, 1.1.1.35 | GM18_2110 | -
(S)-3-Hydroxyhexadecanoyl-CoA:NAD+ oxidoreductase | H(+) + NADH(2-) + 3-oxopalmitoyl-CoA(4-) <-> NAD(+) + (S)-3-hydroxypalmitoyl-CoA | intracellular | 1.1.1.211, 1.1.1.35 | GM18_2110 | -
Aldehyde:NAD+ oxidoreductase | H2O + aldehyde + NAD(+) <-> 2 H(+) + NADH(2-) + fatty acid anion | intracellular | 1.2.1.3, 1.2.1.5 | MetaCyc_GHZL_1546_MONOMER | -

Genes: GM18_1288, GM18_2110, GM18_0387, GM18_1286, GM18_2693, GM18_0349, GM18_1285, GM18_2086, GM18_2694, GM18_2109, GM18_1210, GM18_1602, GM18_2013, GM18_2111, GM18_1287, MetaCyc_GHZL_394_MONOMER, MetaCyc_GHZL_1320_MONOMER, MetaCyc_GHZL_3736_MONOMER, MetaCyc_GHZL_1546_MONOMER